Squalene and cholesterol synthesis in Streptococcus agalactiae CCUG 19094
Subsystem of AGORA2 Streptococcus agalactiae CCUG 19094, a genome-scale metabolic model of Streptococcus agalactiae CCUG 19094, version 2.01. It holds 7 reactions and 14 genes.

1. (2E,6E)-farnesyl-diphosphate diphosphate-lyase(alpha-farnesene-forming) (FDPDPL)
   Farnesyl diphosphate <-> alpha-Farnesene + Diphosphate  (cytosol)
   Genes: SAG0051_RS116875 or WP_001269904.1

2. Hydroxymethylglutaryl CoA reductase (ir) (HMGCOARxi), EC 1.1.1.88
   2 H+ + Hydroxymethylglutaryl-CoA + 2 NADH -> CoA + (R)-mevalonate + 2 NAD+  (cytosol)
   Genes: SAG0051_RS116565

3. Mevalonate Kinase (ATP) Cytosol (MEVK1c)
   ATP + (R)-mevalonate -> (R)-5-phosphonatomevalonate(3-) + ADP + H+  (cytosol)
   Genes: (WP_000659719.1 or SAG0051_RS116610) or (SAG0051_RS118080 or WP_000164273.1)

4. Phosphomevalonate Kinase, Cytosol (PMEVKc)
   (R)-5-phosphonatomevalonate(3-) + ATP -> (R)-5-Diphosphomevalonate + ADP  (cytosol)
   Genes: WP_000241525.1 or SAG0051_RS116600

5. Diphosphomevalonate Decarboxylase, Cytosol (DPMVDc)
   (R)-5-Diphosphomevalonate + ATP -> ADP + CO2 + Isopentenyl diphosphate + phosphate  (cytosol)
   Genes: SAG0051_RS116605 or WP_000348821.1

6. Isopentenyl-Diphosphate D-Isomerase (IPDDI), EC 5.3.3.2
   Isopentenyl diphosphate <-> Dimethylallyl diphosphate  (cytosol)
   Genes: SAG0051_RS116595

7. Hydroxymethylglutaryl CoA synthase (HMGCOAS), EC 2.3.3.10
   CoA + H+ + Hydroxymethylglutaryl-CoA <-> Acetoacetyl-CoA + Acetyl-CoA + H2O  (cytosol)
   Genes: WP_001244946.1 or SAG0051_RS116560